One subsystem of AGORA 1.03 Lactobacillus vaginalis ATCC 49540, a genome-scale metabolic model of Lactobacillus vaginalis ATCC 49540: 14 reactions and 23 genes.

reaction | equation | compartment | EC | gene rule | PMID
alcohol dehydrogenase (glycerol) | D-Glyceraldehyde + H+ + NADH ⇌ Glycerol + NAD+ | cytosol | 1.1.1.21, 1.1.1.72 | g.2018.peg.266 or g.2018.peg.302 or g.2018.peg.280 or g.2018.peg.892 or g.2018.peg.513 or g.2018.peg.315 or g.2018.peg.21 | -
D-Lactate dehydrogenase irreversible | 2 Ferricytochrome c + (R)-lactate → 2 Ferrocytochrome C + 2 H+ + pyruvate | cytosol | - | g.2018.peg.1704 or g.2018.peg.1585 or g.2018.peg.808 | -
D-Lactate Dehydrogenase | (R)-lactate + NAD+ ⇌ H+ + NADH + pyruvate | cytosol | 1.1.1.28 | (g.2018.peg.808 or g.2018.peg.1704 or g.2018.peg.1585) or (g.2018.peg.808 or g.2018.peg.1585 or g.2018.peg.1704) | -
S lactate acetaldehyde lyase formate forming, irreversible | (S)-lactate → acetaldehyde + Formate | cytosol | - | g.2018.peg.467 or g.2018.peg.570 | -
acetaldehyde dehydrogenase (acetylating) | acetaldehyde + CoA + NAD+ ⇌ Acetyl-CoA + H+ + NADH | cytosol | 1.2.1.10 | g.2018.peg.302 | -
Acetyl-CoA:carbon-dioxide ligase (ADP-forming) | Acetyl-CoA + Carboxybiotin-carboxyl-carrier protein → Holocarboxylase (biotin covalent bound to Lys residue of apoC) + Malonyl-CoA | cytosol | - | g.2018.peg.1361 and g.2018.peg.1464 | -
phosphotransacetylase | Acetyl-CoA + phosphate ⇌ Acetyl phosphate + CoA | cytosol | 2.3.1.8 | g.2018.peg.660 | -
acetate kinase | acetate + ATP ⇌ Acetyl phosphate + ADP | cytosol | 2.7.2.1, 2.7.2.15 | g.2018.peg.401 | -
acylphosphatase (2) | Acetyl phosphate + H2O → acetate + H+ + phosphate | cytosol | 3.6.1.7 | g.2018.peg.468 | -
Pyrophosphate:acetate phosphotransferase | acetate + Diphosphate → Acetyl phosphate + phosphate | cytosol | - | g.2018.peg.621 | -
D-lactate dehydrogenase | (R)-lactate + Ubiquinone-8 → pyruvate + Ubiquinol-8 | cytosol | - | g.2018.peg.808 or g.2018.peg.1585 or g.2018.peg.1704 | -
L-Lactate dehydrogenase, irreversible | 2 Ferricytochrome c + (S)-lactate → 2 Ferrocytochrome C + 2 H+ + pyruvate | cytosol | - | g.2018.peg.1502 or g.2018.peg.1433 or g.2018.peg.1054 or g.2018.peg.26 or g.2018.peg.1169 | -
L-Lactate dehydrogenase (ubiquinone) | (S)-lactate + Ubiquinone-8 → pyruvate + Ubiquinol-8 | cytosol | 1.1.2.3 | g.2018.peg.1502 or g.2018.peg.1433 or g.2018.peg.1054 or g.2018.peg.26 or g.2018.peg.1169 | -
L-Lactate dehydrogenase (menaquinone) | (S)-lactate + Menaquinone 8 → Menaquinol 8 + pyruvate | cytosol | 1.1.2.3 | g.2018.peg.1169 or g.2018.peg.1054 or g.2018.peg.26 or g.2018.peg.1433 or g.2018.peg.1502 | -

Genes: g.2018.peg.302, g.2018.peg.1361, g.2018.peg.1464, g.2018.peg.401, g.2018.peg.468, g.2018.peg.266, g.2018.peg.280, g.2018.peg.892, g.2018.peg.513, g.2018.peg.315, g.2018.peg.21, g.2018.peg.1704, g.2018.peg.1585, g.2018.peg.808, g.2018.peg.467, g.2018.peg.570, g.2018.peg.1502, g.2018.peg.1433, g.2018.peg.1054, g.2018.peg.26, g.2018.peg.1169, g.2018.peg.621, g.2018.peg.660

Subsystem: Pyruvate metabolism